One subsystem of SRR9275144.asm1 (Gibbons-Lab/2021_microbiome_course_data), a genome-scale metabolic model of an organism or community that the file does not name: 217 reactions and 72 genes (part 2 of 2).
The model file names no subsystems; reactions are grouped by the subsystem or pathway that their identifiers have in BiGG, VMH, KEGG or MetaCyc, so a group may be only a fragment of its pathway.

119. Nitrate transport via ABC system (periplasm), EC 3.6.3.26
   ATP [cytosol] + H2O [cytosol] + Nitrate [periplasm] => ADP [cytosol] + H+ [cytosol] + Nitrate [cytosol] + Phosphate [cytosol]
   Genes: k141_73_40 or k141_90_95
   Rhea 13181, 13182; MetaNetX MNXR101991

120. Ornithine transport via ABC system (periplasm), EC 3.6.3.21
   ATP [cytosol] + H2O [cytosol] + Ornithine [periplasm] => ADP [cytosol] + H+ [cytosol] + Ornithine [cytosol] + Phosphate [cytosol]
   Genes: k141_129_26 or k141_47_42
   Rhea 29883, 29884; MetaNetX MNXR102222

121. Oxalate:Formate antiporter (periplasm)
   Formate [cytosol] + Oxalate [periplasm] <=> Formate [periplasm] + Oxalate [cytosol]
   MetaNetX MNXR102242

122. Phosphatidate transport via ABC system (n-C12:0, periplasm)
   ATP [cytosol] + H2O [cytosol] + 1,2-didodecanoyl-sn-glycerol 3-phosphate [cytosol] => ADP [cytosol] + H+ [cytosol] + 1,2-didodecanoyl-sn-glycerol 3-phosphate [periplasm] + Phosphate [cytosol]
   Genes: k141_53_185
   MetaNetX MNXR102304

123. Phosphatidate transport via ABC system (n-C14:0, periplasm)
   ATP [cytosol] + H2O [cytosol] + 1,2-ditetradecanoyl-sn-glycerol 3-phosphate [cytosol] => ADP [cytosol] + H+ [cytosol] + 1,2-ditetradecanoyl-sn-glycerol 3-phosphate [periplasm] + Phosphate [cytosol]
   Genes: k141_53_185
   MetaNetX MNXR102305

124. Phosphatidate transport via ABC system (n-C14:1, periplasm)
   ATP [cytosol] + H2O [cytosol] + 1,2-ditetradec-7-enoyl-sn-glycerol 3-phosphate [cytosol] => ADP [cytosol] + H+ [cytosol] + 1,2-ditetradec-7-enoyl-sn-glycerol 3-phosphate [periplasm] + Phosphate [cytosol]
   Genes: k141_53_185
   MetaNetX MNXR102306

125. Phosphatidate transport via ABC system (n-C16:0, periplasm)
   ATP [cytosol] + H2O [cytosol] + 1,2-dihexadecanoyl-sn-glycerol 3-phosphate [cytosol] => ADP [cytosol] + H+ [cytosol] + 1,2-dihexadecanoyl-sn-glycerol 3-phosphate [periplasm] + Phosphate [cytosol]
   Genes: k141_53_185
   MetaNetX MNXR102307

126. Phosphatidate transport via ABC system (n-C16:1, periplasm)
   ATP [cytosol] + H2O [cytosol] + 1,2-dihexadec-9-enoyl-sn-glycerol 3-phosphate [cytosol] => ADP [cytosol] + H+ [cytosol] + 1,2-dihexadec-9-enoyl-sn-glycerol 3-phosphate [periplasm] + Phosphate [cytosol]
   Genes: k141_53_185
   MetaNetX MNXR102308

127. Phosphatidate transport via ABC system (n-C18:0, periplasm)
   ATP [cytosol] + H2O [cytosol] + 1,2-dioctadecanoyl-sn-glycerol 3-phosphate [cytosol] => ADP [cytosol] + H+ [cytosol] + 1,2-dioctadecanoyl-sn-glycerol 3-phosphate [periplasm] + Phosphate [cytosol]
   Genes: k141_53_185
   MetaNetX MNXR102309

128. Phosphatidate transport via ABC system (n-C18:1, periplasm)
   ATP [cytosol] + H2O [cytosol] + 1,2-dioctadec-11-enoyl-sn-glycerol 3-phosphate [cytosol] => ADP [cytosol] + H+ [cytosol] + 1,2-dioctadec-11-enoyl-sn-glycerol 3-phosphate [periplasm] + Phosphate [cytosol]
   Genes: k141_53_185
   MetaNetX MNXR102310

129. Phosphatidylethanolamine transport via ABC system (n-C12:0, periplasm)
   ATP [cytosol] + H2O [cytosol] + Phosphatidylethanolamine (didodecanoyl, n-C12:0) [cytosol] => ADP [cytosol] + H+ [cytosol] + Phosphatidylethanolamine (didodecanoyl, n-C12:0) [periplasm] + Phosphate [cytosol]
   Genes: k141_53_185
   MetaNetX MNXR102441

130. Phosphatidylethanolamine transport via ABC system (n-C14:0, periplasm)
   ATP [cytosol] + H2O [cytosol] + Phosphatidylethanolamine (ditetradecanoyl, n-C14:0) [cytosol] => ADP [cytosol] + H+ [cytosol] + Phosphatidylethanolamine (ditetradecanoyl, n-C14:0) [periplasm] + Phosphate [cytosol]
   Genes: k141_53_185
   MetaNetX MNXR102442

131. Phosphatidylethanolamine transport via ABC system (n-C14:1, periplasm)
   ATP [cytosol] + H2O [cytosol] + Phosphatidylethanolamine (ditetradec-7-enoyl, n-C14:1) [cytosol] => ADP [cytosol] + H+ [cytosol] + Phosphatidylethanolamine (ditetradec-7-enoyl, n-C14:1) [periplasm] + Phosphate [cytosol]
   Genes: k141_53_185
   MetaNetX MNXR102443

132. Phosphatidylethanolamine transport via ABC system (n-C16:1, periplasm)
   ATP [cytosol] + H2O [cytosol] + Phosphatidylethanolamine (dihexadec-9enoyl, n-C16:1) [cytosol] => ADP [cytosol] + H+ [cytosol] + Phosphatidylethanolamine (dihexadec-9enoyl, n-C16:1) [periplasm] + Phosphate [cytosol]
   Genes: k141_53_185
   MetaNetX MNXR102445

133. Phosphatidylethanolamine transport via ABC system (n-C18:1, periplasm)
   ATP [cytosol] + H2O [cytosol] + Phosphatidylethanolamine (dioctadec-11-enoyl, n-C18:1) [cytosol] => ADP [cytosol] + H+ [cytosol] + Phosphatidylethanolamine (dioctadec-11-enoyl, n-C18:1) [periplasm] + Phosphate [cytosol]
   Genes: k141_53_185
   MetaNetX MNXR102459

134. Phosphatidylglycerol transport via ABC system (n-C12:0, periplasm)
   ATP [cytosol] + H2O [cytosol] + Phosphatidylglycerol (didodecanoyl, n-C12:0) [cytosol] => ADP [cytosol] + H+ [cytosol] + Phosphatidylglycerol (didodecanoyl, n-C12:0) [periplasm] + Phosphate [cytosol]
   Genes: k141_53_185
   MetaNetX MNXR102516

135. Phosphatidylglycerol transport via ABC system (n-C14:0, periplasm)
   ATP [cytosol] + H2O [cytosol] + Phosphatidylglycerol (ditetradecanoyl, n-C14:0) [cytosol] => ADP [cytosol] + H+ [cytosol] + Phosphatidylglycerol (ditetradecanoyl, n-C14:0) [periplasm] + Phosphate [cytosol]
   Genes: k141_53_185
   MetaNetX MNXR102517

136. Phosphatidylglycerol transport via ABC system (n-C14:1, periplasm)
   ATP [cytosol] + H2O [cytosol] + Phosphatidylglycerol (ditetradec-7-enoyl, n-C14:1) [cytosol] => ADP [cytosol] + H+ [cytosol] + Phosphatidylglycerol (ditetradec-7-enoyl, n-C14:1) [periplasm] + Phosphate [cytosol]
   Genes: k141_53_185
   MetaNetX MNXR102518

137. Phosphatidylglycerol transport via ABC system (n-C16:0, periplasm)
   ATP [cytosol] + H2O [cytosol] + Phosphatidylglycerol (dihexadecanoyl, n-C16:0) [cytosol] => ADP [cytosol] + H+ [cytosol] + Phosphatidylglycerol (dihexadecanoyl, n-C16:0) [periplasm] + Phosphate [cytosol]
   Genes: k141_53_185
   MetaNetX MNXR102519

138. Phosphatidylglycerol transport via ABC system (n-C16:1, periplasm)
   ATP [cytosol] + H2O [cytosol] + Phosphatidylglycerol (dihexadec-9-enoyl, n-C16:1) [cytosol] => ADP [cytosol] + H+ [cytosol] + Phosphatidylglycerol (dihexadec-9-enoyl, n-C16:1) [periplasm] + Phosphate [cytosol]
   Genes: k141_53_185
   MetaNetX MNXR102520

139. Phosphatidylglycerol transport via ABC system (n-C18:0, periplasm)
   ATP [cytosol] + H2O [cytosol] + Phosphatidylglycerol (dioctadecanoyl, n-C18:0) [cytosol] => ADP [cytosol] + H+ [cytosol] + Phosphatidylglycerol (dioctadecanoyl, n-C18:0) [periplasm] + Phosphate [cytosol]
   Genes: k141_53_185
   MetaNetX MNXR102521

140. Phosphatidylglycerol transport via ABC system (n-C18:1, periplasm)
   ATP [cytosol] + H2O [cytosol] + Phosphatidylglycerol (dioctadec-11-enoyl, n-C18:1) [cytosol] => ADP [cytosol] + H+ [cytosol] + Phosphatidylglycerol (dioctadec-11-enoyl, n-C18:1) [periplasm] + Phosphate [cytosol]
   Genes: k141_53_185
   MetaNetX MNXR102524

141. Phosphatidylglycerophosphate transport via ABC system (n-C12:0, periplasm)
   ATP [cytosol] + H2O [cytosol] + Phosphatidylglycerophosphate (didodecanoyl, n-C12:0) [cytosol] => ADP [cytosol] + H+ [cytosol] + Phosphatidylglycerophosphate (didodecanoyl, n-C12:0) [periplasm] + Phosphate [cytosol]
   Genes: k141_53_185
   MetaNetX MNXR102550

142. Phosphatidylglycerophosphate transport via ABC system (n-C14:0, periplasm)
   ATP [cytosol] + H2O [cytosol] + Phosphatidylglycerophosphate (ditetradecanoyl, n-C14:0) [cytosol] => ADP [cytosol] + H+ [cytosol] + Phosphatidylglycerophosphate (ditetradecanoyl, n-C14:0) [periplasm] + Phosphate [cytosol]
   Genes: k141_53_185
   MetaNetX MNXR102551

143. Phosphatidylglycerophosphate transport via ABC system (n-C14:1, periplasm)
   ATP [cytosol] + H2O [cytosol] + Phosphatidylglycerophosphate (ditetradec-7-enoyl, n-C14:1) [cytosol] => ADP [cytosol] + H+ [cytosol] + Phosphatidylglycerophosphate (ditetradec-7-enoyl, n-C14:1) [periplasm] + Phosphate [cytosol]
   Genes: k141_53_185
   MetaNetX MNXR102552

144. Phosphatidylglycerophosphate transport via ABC system (n-C16:0, periplasm)
   ATP [cytosol] + H2O [cytosol] + Phosphatidylglycerophosphate (dihexadecanoyl, n-C16:0) [cytosol] => ADP [cytosol] + H+ [cytosol] + Phosphatidylglycerophosphate (dihexadecanoyl, n-C16:0) [periplasm] + Phosphate [cytosol]
   Genes: k141_53_185
   MetaNetX MNXR102553

145. Phosphatidylglycerophosphate transport via ABC system (n-C16:1, periplasm)
   ATP [cytosol] + H2O [cytosol] + Phosphatidylglycerophosphate (dihexadec-9-enoyl, n-C16:1) [cytosol] => ADP [cytosol] + H+ [cytosol] + Phosphatidylglycerophosphate (dihexadec-9-enoyl, n-C16:1) [periplasm] + Phosphate [cytosol]
   Genes: k141_53_185
   MetaNetX MNXR102554

146. Phosphatidylglycerophosphate transport via ABC system (n-C18:0, periplasm)
   ATP [cytosol] + H2O [cytosol] + Phosphatidylglycerophosphate (dioctadecanoyl, n-C18:0) [cytosol] => ADP [cytosol] + H+ [cytosol] + Phosphatidylglycerophosphate (dioctadecanoyl, n-C18:0) [periplasm] + Phosphate [cytosol]
   Genes: k141_53_185
   MetaNetX MNXR102555

147. Phosphatidylglycerophosphate transport via ABC system (n-C18:1, periplasm)
   ATP [cytosol] + H2O [cytosol] + Phosphatidylglycerophosphate (dioctadec-11-enoyl, n-C18:1) [cytosol] => ADP [cytosol] + H+ [cytosol] + Phosphatidylglycerophosphate (dioctadec-11-enoyl, n-C18:1) [periplasm] + Phosphate [cytosol]
   Genes: k141_53_185
   MetaNetX MNXR102558

148. Phosphate transport in via three Na+ symporter (periplasm)
   3 Sodium [periplasm] + Phosphate [periplasm] => 3 Sodium [cytosol] + Phosphate [cytosol]
   Genes: k141_48_7
   MetaNetX MNXR102874

149. Inorganic diphosphatase (one proton translocation) (periplasm), EC 3.6.1.1
   H2O [cytosol] + Diphosphate [cytosol] => H+ [periplasm] + 2 Phosphate [cytosol]
   Genes: k141_83_90
   Rhea 24576, 24577; KEGG R00004; MetaNetX MNXR100808

150. H+/Propionate symporter (periplasm)
   H+ [periplasm] + Propionate (n-C3:0) [periplasm] => H+ [cytosol] + Propionate (n-C3:0) [cytosol]
   MetaNetX MNXR103092

151. Propanol transport in via proton symport (periplasm)
   H+ [periplasm] + 1-Propanol [periplasm] => H+ [cytosol] + 1-Propanol [cytosol]
   MetaNetX MNXR103124

152. L-Prolinylglycine (Pro-Gly) transport via ABC system (periplasm)
   ATP [cytosol] + H2O [cytosol] + L-Prolinylglycine [periplasm] => ADP [cytosol] + H+ [cytosol] + Phosphate [cytosol] + L-Prolinylglycine [cytosol]
   MetaNetX MNXR103190

153. L-proline transport via ABC system (periplasm)
   ATP [cytosol] + H2O [cytosol] + L-Proline [periplasm] => ADP [cytosol] + H+ [cytosol] + Phosphate [cytosol] + L-Proline [cytosol]
   Genes: k141_23_42 or k141_57_6 or k141_57_8 or (k141_23_42 and k141_23_43)
   Rhea 29815, 29816; MetaNetX MNXR103210

154. Putrescine transport via ABC system (periplasm), EC 3.6.3.31
   ATP [cytosol] + H2O [cytosol] + Putrescine [periplasm] => ADP [cytosol] + H+ [cytosol] + Phosphate [cytosol] + Putrescine [cytosol]
   Genes: k141_86_13 or (k141_47_42 and k141_86_15) or (k141_86_13 and k141_86_15) or (k141_47_42 and k141_86_14 and k141_86_15) or (k141_86_13 and k141_86_14 and k141_86_15)
   Rhea 29995, 29996; MetaNetX MNXR103338

155. Putrescine transport in via proton symport
   H+ [periplasm] + Putrescine [periplasm] => H+ [cytosol] + Putrescine [cytosol]
   Genes: k141_56_180
   Rhea 28891, 28892; MetaNetX MNXR103340

156. Pyruvate reversible transport via proton symport (periplasm)
   H+ [periplasm] + Pyruvate [periplasm] => H+ [cytosol] + Pyruvate [cytosol]
   MetaNetX MNXR103385

157. P methyltoluene passive diffusion
   P-methyltoluene [periplasm] => P-methyltoluene [cytosol]
   MetaNetX MNXR103388

158. R 3 Hydroxy acid transport diffusion C50   periplasm
   3 Hydroxypentanoic acid [periplasm] <=> 3 Hydroxypentanoic acid [cytosol]

159. R 3 Hydroxy acid transport diffusion C70   periplasm
   3 hydroxyheptanoic acid [periplasm] <=> 3 hydroxyheptanoic acid [cytosol]

160. R 3 Hydroxyphenyl acid transport diffusion C50   periplasm
   3 Hydroxy 5 phenylpentanoic acic [periplasm] <=> 3 Hydroxy 5 phenylpentanoic acic [cytosol]

161. R 3 Hydroxyphenyl acid transport diffusion C60   periplasm
   3 Hydroxy 6 phenylhexanoic acid [periplasm] <=> 3 Hydroxy 6 phenylhexanoic acid [cytosol]

162. R 3 Hydroxyphenyl acid transport diffusion C70   periplasm
   3 Hydroxy 7 phenylheptanoic acid [periplasm] <=> 3 Hydroxy 7 phenylheptanoic acid [cytosol]

163. R 3 Hydroxyphenyl acid transport diffusion C80   periplasm
   3 Hydroxy 8 phenyloctanoic acid [periplasm] <=> 3 Hydroxy 8 phenyloctanoic acid [cytosol]

164. D-ribose transport via ABC system (periplasm), EC 3.6.3.17
   ATP [cytosol] + H2O [cytosol] + D-Ribose [periplasm] => ADP [cytosol] + H+ [cytosol] + Phosphate [cytosol] + D-Ribose [cytosol]
   Genes: k141_23_102 or k141_57_78 or k141_63_50 or (k141_23_102 and k141_57_78)
   Rhea 29903, 29904; MetaNetX MNXR104034

165. L-rhamnose transport via proton symport (periplasm)
   H+ [periplasm] + L-Rhamnose [periplasm] => H+ [cytosol] + L-Rhamnose [cytosol]
   Genes: k141_118_39
   Rhea 29947, 29948; MetaNetX MNXR104041

166. Salmochelin S4 transport via ABC system periplasm
   ATP [cytosol] + H2O [cytosol] + Salmochelin-S4 [cytosol] => ADP [cytosol] + H+ [cytosol] + Phosphate [cytosol] + Salmochelin-S4 [periplasm]
   Genes: k141_53_185
   MetaNetX MNXR104260

167. L-serine export via facilitated transport
   L-Serine [cytosol] => L-Serine [periplasm]

168. Sulfite transport via ABC system (periplasm)
   ATP [cytosol] + H2O [cytosol] + Sulfite [periplasm] => ADP [cytosol] + H+ [cytosol] + Phosphate [cytosol] + Sulfite [cytosol]
   Genes: k141_49_10 or (k141_57_6 and k141_86_15)
   MetaNetX MNXR104458

169. Sulfate transport via sodium symport
   Sodium [periplasm] + Sulfate [periplasm] => Sodium [cytosol] + Sulfate [cytosol]
   Genes: k141_57_26

170. Spermidine transport via ABC system (periplasm), EC 3.6.3.31
   ATP [cytosol] + H2O [cytosol] + Spermidine [periplasm] => ADP [cytosol] + H+ [cytosol] + Phosphate [cytosol] + Spermidine [cytosol]
   Genes: k141_86_13 or (k141_86_13 and k141_86_15) or (k141_86_13 and k141_86_14 and k141_86_15)
   Rhea 29999, 30000; MetaNetX MNXR104494

171. Sucrose transport via PEP:Pyr  (periplasm)
   Phosphoenolpyruvate [cytosol] + Sucrose [periplasm] => Pyruvate [cytosol] + Sucrose 6-phosphate [cytosol]
   Genes: k141_91_54
   MetaNetX MNXR104643

172. D-tartrate transport via proton symport (3 H) (periplasm)
   3 H+ [periplasm] + D-tartrate [periplasm] => 3 H+ [cytosol] + D-tartrate [cytosol]
   Genes: k141_130_171
   MetaNetX MNXR104725

173. Taurine transport via ABC system (periplasm), EC 3.6.3.36
   ATP [cytosol] + H2O [cytosol] + Taurine [periplasm] => ADP [cytosol] + H+ [cytosol] + Phosphate [cytosol] + Taurine [cytosol]
   Genes: k141_129_5
   Rhea 14613, 14614; MetaNetX MNXR104732

174. Thymidine transport in via proton symport (periplasm)
   H+ [periplasm] + Thymidine [periplasm] => H+ [cytosol] + Thymidine [cytosol]
   Genes: k141_129_22
   Rhea 29955, 29956; MetaNetX MNXR104818

175. L-threonine transport via ABC system (periplasm)
   ATP [cytosol] + H2O [cytosol] + L-Threonine [periplasm] => ADP [cytosol] + H+ [cytosol] + Phosphate [cytosol] + L-Threonine [cytosol]
   Genes: k141_57_8 or (k141_23_102 and k141_57_8)
   MetaNetX MNXR104849

176. Trinitrotoluene transport via diffusion  periplasm to cytosol  irreversible
   2 4 6 Trinitrotoluene [periplasm] => 2 4 6 Trinitrotoluene [cytosol]

177. Toluene transport via diffusion
   Toluene [periplasm] => Toluene [cytosol]
   MetaNetX MNXR104917

178. Trehalose transport via PEP:Pyr PTS (periplasm), EC 2.7.1.69
   Phosphoenolpyruvate [cytosol] + Trehalose [periplasm] => Pyruvate [cytosol] + Alpha,alpha'-Trehalose 6-phosphate [cytosol]
   Genes: k141_91_54
   MetaNetX MNXR104931

179. Tetracycline transport
   H+ [periplasm] + Tetracycline [periplasm] => H+ [cytosol] + Tetracycline [cytosol]

180. Uric acid transporter
   H+ [periplasm] + Urate [periplasm] => H+ [cytosol] + Urate [cytosol]
   Genes: k141_107_68

181. Uracil transport in via proton symport (periplasm)
   H+ [periplasm] + Uracil [periplasm] => H+ [cytosol] + Uracil [cytosol]
   Genes: k141_107_68
   Rhea 29239, 29240; MetaNetX MNXR105148

182. Uridine transport in via proton symport (periplasm)
   H+ [periplasm] + Uridine [periplasm] => H+ [cytosol] + Uridine [cytosol]
   Genes: k141_129_22
   Rhea 29951, 29952; MetaNetX MNXR105166

183. L-valine transport via ABC system (periplasm)
   ATP [cytosol] + H2O [cytosol] + L-Valine [periplasm] => ADP [cytosol] + H+ [cytosol] + Phosphate [cytosol] + L-Valine [cytosol]
   Genes: k141_57_6 or k141_57_8 or k141_73_19 or (k141_23_102 and k141_57_8) or (k141_50_44 and k141_57_8)
   Rhea 29803, 29804; MetaNetX MNXR105187

184. Xanthine transport in via proton symport (periplasm)
   H+ [periplasm] + Xanthine [periplasm] => H+ [cytosol] + Xanthine [cytosol]
   Genes: k141_107_68
   Rhea 29663, 29664; MetaNetX MNXR105227

185. Xanthosine transport via proton symport (periplasm)
   H+ [periplasm] + Xanthosine [periplasm] => H+ [cytosol] + Xanthosine [cytosol]
   Genes: k141_129_22
   Rhea 28939, 28940; MetaNetX MNXR105246

186. D-xylose transport via ABC system (periplasm)
   ATP [cytosol] + H2O [cytosol] + D-Xylose [periplasm] => ADP [cytosol] + H+ [cytosol] + Phosphate [cytosol] + D-Xylose [cytosol]
   Genes: k141_130_167
   Rhea 29899, 29900; MetaNetX MNXR105268

187. D-xylose transport in via proton symport (periplasm)
   H+ [periplasm] + D-Xylose [periplasm] => H+ [cytosol] + D-Xylose [cytosol]
   Genes: k141_15_47 or k141_75_8
   Rhea 28959, 28960; MetaNetX MNXR105271

188. Autoinducer-2 ABC transporter
   ATP [cytosol] + H2O [cytosol] + (2R,4S)-2-methyl-2,3,3,4-tetrahydroxytetrahydrofuran [periplasm] => ADP [cytosol] + H+ [cytosol] + (2R,4S)-2-methyl-2,3,3,4-tetrahydroxytetrahydrofuran [cytosol] + Phosphate [cytosol]
   Genes: k141_23_102

189. Quorum signal AI-2 exporter
   (2R,4S)-2-methyl-2,3,3,4-tetrahydroxytetrahydrofuran [cytosol] => (2R,4S)-2-methyl-2,3,3,4-tetrahydroxytetrahydrofuran [periplasm]

190. L-arabinose transport via ABC system (periplasm), EC 3.6.3.17
   L-Arabinose [periplasm] + ATP [cytosol] + H2O [cytosol] => ADP [cytosol] + L-Arabinose [cytosol] + H+ [cytosol] + Phosphate [cytosol]
   Genes: k141_50_44
   MetaNetX MNXR95935

191. L-arabinose transport via proton antiport (periplasm)
   L-Arabinose [cytosol] + H+ [periplasm] => L-Arabinose [periplasm] + H+ [cytosol]
   MetaNetX MNXR95937

192. L-arabinose transport via proton symport (periplasm)
   L-Arabinose [periplasm] + H+ [periplasm] => L-Arabinose [cytosol] + H+ [cytosol]
   Genes: k141_15_47
   MetaNetX MNXR95936

193. Lysine/Cadaverine antiporter (periplasm)
   1,5-Diaminopentane [cytosol] + H+ [periplasm] + L-Lysine [periplasm] => 1,5-Diaminopentane [periplasm] + H+ [cytosol] + L-Lysine [cytosol]
   MetaNetX MNXR96445

194. L-lysine transport out via proton antiport (cytoplasm to periplasm)
   H+ [periplasm] + L-Lysine [cytosol] => H+ [cytosol] + L-Lysine [periplasm]
   Genes: k141_40_96
   MetaNetX MNXR101267

195. L-lysine transport via ABC system (periplasm), EC 3.6.3.21
   ATP [cytosol] + H2O [cytosol] + L-Lysine [periplasm] => ADP [cytosol] + H+ [cytosol] + L-Lysine [cytosol] + Phosphate [cytosol]
   Genes: k141_129_26 or k141_47_42 or k141_50_166 or k141_72_39
   Rhea 29887, 29888; MetaNetX MNXR101265

196. Cadmium (Cd+2) transport out via proton antiport (periplasm)
   Cadmium [cytosol] + H+ [periplasm] + Potassium [periplasm] => Cadmium [periplasm] + H+ [cytosol] + Potassium [cytosol]
   Genes: k141_73_23 or (k141_53_203 and k141_73_23) or (k141_73_22 and k141_73_23) or (k141_53_203 and k141_73_22 and k141_73_23)
   MetaNetX MNXR96498

197. Ammonium transport out via K+ antiport (periplasm)
   Potassium [cytosol] + Ammonium [periplasm] => Potassium [periplasm] + Ammonium [cytosol]
   Genes: k141_50_12
   MetaNetX MNXR101952

198. Cobalt transport out via proton antiporter (periplasm)
   Co2+ [cytosol] + H+ [periplasm] + Potassium [periplasm] => Co2+ [periplasm] + H+ [cytosol] + Potassium [cytosol]
   Genes: k141_73_23 or (k141_53_203 and k141_73_23) or (k141_73_22 and k141_73_23) or (k141_53_203 and k141_73_22 and k141_73_23)
   MetaNetX MNXR96822

199. Iron(II) transport out via antiport (periplasm)
   Fe2+ [cytosol] + H+ [periplasm] + Potassium [periplasm] => Fe2+ [periplasm] + H+ [cytosol] + Potassium [cytosol]
   Genes: k141_73_23 or (k141_53_203 and k141_73_23) or (k141_73_22 and k141_73_23) or (k141_53_203 and k141_73_22 and k141_73_23)
   MetaNetX MNXR99507

200. Iron (II) transport via ABC system (GTP) (periplasm)
   Fe2+ [periplasm] + GTP [cytosol] + H2O [cytosol] => Fe2+ [cytosol] + GDP [cytosol] + H+ [cytosol] + Phosphate [cytosol]
   Genes: k141_79_72
   MetaNetX MNXR99502

201. H+/K+ gastric/non-gastric P-ATPase and ABC ATPase (periplasm), EC 3.6.3.10, 3.6.3.12
   ATP [cytosol] + H2O [cytosol] + Potassium [periplasm] => ADP [cytosol] + H+ [periplasm] + Potassium [cytosol] + Phosphate [cytosol]
   Genes: k141_23_38 and k141_23_39
   Rhea 16777, 16778; MetaNetX MNXR100657

202. Nickel transport out via antiport (periplasm)
   H+ [periplasm] + Potassium [periplasm] + Nickel [cytosol] => H+ [cytosol] + Potassium [cytosol] + Nickel [periplasm]
   Genes: k141_73_23 or (k141_53_203 and k141_73_23) or (k141_73_22 and k141_73_23) or (k141_53_203 and k141_73_22 and k141_73_23)
   MetaNetX MNXR101957

203. Zinc transport out via antiport (periplasm)
   H+ [periplasm] + Potassium [periplasm] + Zinc [cytosol] => H+ [cytosol] + Potassium [cytosol] + Zinc [periplasm]
   Genes: k141_73_23 or (k141_53_203 and k141_73_23) or (k141_73_22 and k141_73_23) or (k141_53_203 and k141_73_22 and k141_73_23)
   MetaNetX MNXR105279

204. D-carnitine transport via ABC system (periplasm)
   ATP [cytosol] + D-Carnitine [periplasm] + H2O [cytosol] => ADP [cytosol] + D-Carnitine [cytosol] + H+ [cytosol] + Phosphate [cytosol]
   Genes: k141_23_42 and k141_23_43
   MetaNetX MNXR96902

205. L-carnitine/D-carnitine antiporter (periplasm)
   D-Carnitine [cytosol] + L-Carnitine [periplasm] => D-Carnitine [periplasm] + L-Carnitine [cytosol]
   MetaNetX MNXR96909

206. Chromate transport via ABC system (periplasm)
   ATP [cytosol] + Chromate [periplasm] + H2O [cytosol] => ADP [cytosol] + Chromate [cytosol] + H+ [cytosol] + Phosphate [cytosol]
   Genes: k141_49_10 or (k141_57_6 and k141_86_15)
   MetaNetX MNXR96912

207. Chromate transport out via proton antiport (cytoplasm to periplasm)
   Chromate [cytosol] + H+ [periplasm] => Chromate [periplasm] + H+ [cytosol]
   Genes: k141_101_74
   MetaNetX MNXR96913

208. L-cysteine export via ABC system (cytoplasm to periplasm), EC 3.6.3.21
   ATP [cytosol] + L-Cysteine [cytosol] + H2O [cytosol] => ADP [cytosol] + L-Cysteine [periplasm] + H+ [cytosol] + Phosphate [cytosol]
   Genes: k141_12_61 or (k141_113_22 and k141_12_61) or (k141_12_61 and k141_53_185)
   Rhea 29783, 29784; MetaNetX MNXR97026

209. L-cysteine uptake via ABC system (periplasm), EC 3.6.3.21
   ATP [cytosol] + L-Cysteine [periplasm] + H2O [cytosol] => ADP [cytosol] + L-Cysteine [cytosol] + H+ [cytosol] + Phosphate [cytosol]
   Genes: k141_49_10 or k141_57_6
   Rhea 29783, 29784; MetaNetX MNXR97025

210. D-arabinose transport via proton symport (periplasm)
   D Arabinose [periplasm] + H+ [periplasm] => D Arabinose [cytosol] + H+ [cytosol]
   Genes: k141_15_47
   MetaNetX MNXR97148

211. D-arabinose transport via proton antiport (periplasm)
   D Arabinose [cytosol] + H+ [periplasm] => D Arabinose [periplasm] + H+ [cytosol]
   MetaNetX MNXR97149

212. Glycine betaine transport via ABC system (periplasm)
   ATP [cytosol] + Glycine betaine [periplasm] + H2O [cytosol] => ADP [cytosol] + Glycine betaine [cytosol] + H+ [cytosol] + Phosphate [cytosol]
   Genes: k141_23_42 or (k141_23_42 and k141_23_43) or (k141_23_42 and k141_23_43 and k141_23_44)
   Rhea 32783, 32784; MetaNetX MNXR100314

213. Glycine betaine transport via proton antiport (periplasm)
   Glycine betaine [cytosol] + H+ [periplasm] => Glycine betaine [periplasm] + H+ [cytosol]

214. Manganese transport in via permease (no H+)
   Manganese [cytosol] => Manganese [periplasm]
   Genes: k141_130_14

215. Manganese (Mn+2) transport in via proton symport (periplasm)
   H+ [periplasm] + Manganese [periplasm] => H+ [cytosol] + Manganese [cytosol]
   Genes: k141_130_126 or k141_53_219
   Rhea 29007, 29008; MetaNetX MNXR101681

216. Protoheme transport via ABC system  periplasm to cytosol
   ATP [cytosol] + H2O [cytosol] + Protoheme [periplasm] => ADP [cytosol] + H+ [cytosol] + Protoheme [cytosol] + Phosphate [cytosol]
   Genes: k141_130_132 and k141_44_6

217. Protoheme transport via ABC system (periplasm), EC 3.6.3.41
   ATP [cytosol] + H2O [cytosol] + Protoheme [cytosol] => ADP [cytosol] + H+ [cytosol] + Protoheme [periplasm] + Phosphate [cytosol]
   Genes: k141_53_276 or k141_63_4
   Rhea 19261, 19262; MetaNetX MNXR102624

Subsystem: Transport, Inner Membrane